One subsystem of AGORA2 Bacillus cereus BAG2X1 3, a genome-scale metabolic model of Bacillus cereus BAG2X1 3, version 2.01: 49 reactions and 81 genes.

reaction | equation | compartment | EC | gene rule | PMID
5-deoxyadenosine nuclosidase | 5-Deoxyadenosine + H2O => 5-deoxyribose + Adenine | cytosol | - | - | -
acetylornithine transaminase | N(2)-acetyl-L-ornithine + 2-Oxoglutarate <=> 2-acetamido-5-oxopentanoate + L-glutamate | cytosol | 2.6.1.11 | 1053181.3.1134_7.peg | -
glutamate 5-kinase | ATP + L-glutamate => ADP + L-Glutamate 5-phosphate | cytosol | 2.7.2.11 | 1053181.3.2088.peg | -
Glutamate-5-semialdehyde dehydrogenase, reversible | L-Glutamate 5-phosphate + H+ + NADPH <=> L-Glutamate 5-semialdehyde + NADP+ + phosphate | cytosol | 1.2.1.41 | 1053181.3.2089.peg | -
ornithine transacetylase | N(2)-acetyl-L-ornithine + L-glutamate <=> N-acetyl-L-glutamate(2-) + Ornithine | cytosol | 2.3.1.35 | 1053181.3.2623_17.peg | -
acetylglutamate kinase | N-acetyl-L-glutamate(2-) + ATP => N-acetyl-L-gamma-glutamyl phosphate(3-) + ADP | cytosol | 2.7.2.8 | 1053181.3.1135_19_1.peg | -
L-Arginine:glycine amidinotransferase | 4-Aminobutanoate + L-arginine <=> 4-Guanidinobutanoate + Ornithine | cytosol | - | ICY_RS20030 | -
ornithine cyclodeaminase | Ornithine => Ammonium + L-proline | cytosol | 4.3.1.12 | 1053181.3.3841.peg or 1053181.3.4660.peg | -
L-ProlineNADP+ 5-oxidoreductase | NADP+ + L-proline <=> 1-Pyrroline-5-carboxylate + 2 H+ + NADPH | cytosol | 1.5.1.2 | (WP_001179928.1 or ICY_RS05710 or ICY_RS10425 or WP_000360713.1 or ICY_RS22320 or WP_000027280.1) or ICY_RS04765 | -
L-ProlineNAD+ 5-Oxidoreductase, reversible | NAD+ + L-proline <=> 1-Pyrroline-5-carboxylate + 2 H+ + NADH | cytosol | - | 1053181.3.1130_5.peg or 1053181.3.2087_5.peg or 1053181.3.4505_5.peg | -
L-Proline,2-oxoglutarate:oxygen oxidoreductase (4-hydroxylating) | 2-Oxoglutarate + O2 + L-proline => trans-4-hydroxy-L-proline + CO2 + Succinate | cytosol | 1.14.11.2 | ICY_RS05215 | -
trans-4-Hydroxy-L-proline 2-epimerase | trans-4-hydroxy-L-proline <=> cis-4-Hydroxy-D-proline | cytosol | 5.1.1.8 | ICY_RS11115 | -
cis-4-Hydroxy-D-proline:oxygen oxidoreductase (deaminating) | cis-4-Hydroxy-D-proline + O2 => 1-Pyrroline-4-hydroxy-2-carboxylate + Hydrogen peroxide + H+ | cytosol | 1.4.3.3 | ICY_RS11110 | -
1-Pyrroline-4-hydroxy-2-carboxylate aminohydrolase (decyclizing) | 1-Pyrroline-4-hydroxy-2-carboxylate + H2O + H+ <=> 2,5-Dioxopentanoate + Ammonium | cytosol | 3.5.4.22 | ICY_RS11125 or ICY_RS05845 | -
Proline dehydrogenase (trans-4-Hydroxy-L-proline) | trans-4-hydroxy-L-proline + FAD <=> L-1-Pyrroline-3-hydroxy-5-carboxylate + FADH2 + H+ | cytosol | 1.5.99.8 | ICY_RS01500 | -
Proline Dehydrogenase | FAD + L-proline => 1-Pyrroline-5-carboxylate + FADH2 + H+ | cytosol | 1.5.-.-, 1.5.99.8 | ICY_RS01500 | -
proline racemase | L-proline <=> D-proline | cytosol | 5.1.1.4 | (WP_000703390.1 or WP_001025530.1) or ICY_RS11115 | -
ornithine transaminase | 2-Oxoglutarate + Ornithine => L-Glutamate 5-semialdehyde + L-glutamate | cytosol | 2.6.1.13 | ICY_RS17815 | -
Adenosylmethionine Decarboxylase | S-Adenosyl-L-methionine + H+ => S-Adenosylmethioninamine + CO2 | cytosol | 4.1.1.50 | ICY_RS03510 or ICY_RS00755 | -
allophanate hydrolase | Allophanate + H2O + 3 H+ => 2 CO2 + 2 Ammonium | cytosol | 3.5.1.54 | ICY_RS09980 and ICY_RS09975 | -
amidase | 4-Guanidinobutanamide + H2O => 4-Guanidinobutanoate + Ammonium | cytosol | 3.5.1.4 | ICY_RS06225 | -
amidase | H2O + 2-Phenylacetamide => Ammonium + phenylacetate | cytosol | 3.5.1.4 | ICY_RS06225 | -
amidase | Acetamide + H2O => Acetate + Ammonium | cytosol | 3.5.1.4 | ICY_RS06225 | -
amidase | Acrylamide + H2O => acrylate + Ammonium | cytosol | 3.5.1.4 | ICY_RS06225 | -
Arginine deiminase | L-arginine + H2O => L-citrulline + Ammonium | cytosol | 3.5.3.6 | (WP_000682342.1 or ICY_RS21435) or (ICY_RS21435 or WP_000682342.1) | -
arginine decarboxylase | L-arginine + H+ => agmatinium(2+) + CO2 | cytosol | 4.1.1.19 | WP_000084894.1 or WP_001072280.1 or ICY_RS06590 | -
Agmantine deiminase | agmatinium(2+) + H2O => N-Carbamoylputrescine + Ammonium | cytosol | 3.5.3.12 | WP_001244189.1 or WP_000724920.1 | -
agmatinase | agmatinium(2+) + H2O => Putrescine + Urea | cytosol | 3.5.3.11 | ICY_RS25555 or WP_001209831.1 | -
Spermidine:putrescine 4-aminobutyltransferase | Putrescine + Spermidine <=> trimethylenediaminium + Homospermidine | cytosol | - | (ICY_RS05115 or WP_000207429.1) or WP_000504792.1 | -
Putrescine:putrescine 4-aminobutyltransferase (ammonia-forming) | 2 Putrescine <=> Homospermidine + Ammonium | cytosol | - | ICY_RS05115 or WP_000207429.1 | -
Putrescine Transaminase | 2-Oxoglutarate + Putrescine => 4-Aminobutanal + L-glutamate | cytosol | 2.6.1.29 | WP_000449697.1 or ICY_RS16775 | -
Carbamate kinase | ATP + CO2 + Ammonium <=> ADP + Carbamoyl phosphate + 2 H+ | cytosol | 2.7.2.2 | WP_000113958.1 or ICY_RS21420 | -
N-acetylornithine carbamoyltransferase | N(2)-acetyl-L-ornithine + Carbamoyl phosphate => N-Acetyl-L-citrulline + phosphate | cytosol | 2.1.3.9 | WP_000019761.1 or ICY_RS07910 | -
Creatinine iminohydrolase | creatinine + H2O + H+ <=> N-Methylhydantoin + Ammonium | cytosol | - | ICY_RS05835 | -
L-Erythro-4-Hydroxyglutamate:2-Oxoglutarate Aminotransferase | 2-Oxoglutarate + erythro-4-hydroxy-L-glutamate(1-) => 4-hydroxy-2-oxoglutarate(2-) + L-glutamate | cytosol | 2.6.1.1 | ICY_RS07615 or ICY_RS15825 or WP_000761563.1 or ICY_RS13990 or ICY_RS11760 or ICY_RS10100 | -
gamma-glutamyl-gamma aminobutyric acid dehydrogenase | gamma-glutamyl-gamma-butyraldehyde + H2O + NADP+ <=> gamma-glutamyl-gamma aminobutyric acid + 2 H+ + NADPH | cytosol | 1.2.1.- | ICY_RS12375 or WP_001290632.1 or ICY_RS07405 or WP_000414858.1 | -
gamma-glutamyl-gamma-aminobutyric acid hydrolase | gamma-glutamyl-gamma aminobutyric acid + H2O => 4-Aminobutanoate + L-glutamate | cytosol | 3.5.1.94 | WP_002095230.1 | -
Gamma-glutamyl-gamma aminobutyric acid dehydrogenase, NAD | gamma-glutamyl-gamma-butyraldehyde + H2O + NAD+ <=> gamma-glutamyl-gamma aminobutyric acid + 2 H+ + NADH | cytosol | 1.2.1.- | WP_000414858.1 or ICY_RS07405 or WP_001290632.1 or ICY_RS12375 | -
Glutathionylspermidine synthetase | ATP + Reduced glutathione + Spermidine => ADP + Glutathionylspermidine + H+ + phosphate | cytosol | 6.3.1.8 | WP_000287848.1 | -
S-Adenosyl-L-methionine:[myelin-basic-protein]-arginine N-omega methyltransferase | S-Adenosyl-L-methionine + [Myeline basic protein] L-arginine <=> S-Adenosyl-L-homocysteine + H+ + [Myeline basic protein] N(omega)-methyl-L-arginine | cytosol | - | WP_000649732.1 | -
methylthioadenosine nucleosidase | 5-Methylthioadenosine + H2O => 5-Methylthio-D-ribose + Adenine | cytosol | 3.2.2.16 | (WP_000742455.1 or ICY_RS12055 or ICY_RS04550) and (WP_033657162.1 or ICY_RS04550 or WP_000845148.1 or ICY_RS12055) | -
5-methylthioribose kinase | 5-Methylthio-D-ribose + ATP => 5-Methylthio-5-deoxy-D-ribose 1-phosphate + ADP + H+ | cytosol | 2.7.1.100 | (ICY_RS06230 or ICY_RS21560) or (WP_000542689.1 or WP_000033264.1) | -
5-Methylthioribose-1-Phosphate Isomerase | 5-Methylthio-5-deoxy-D-ribose 1-phosphate <=> 5-Methylthio-5-deoxy-D-ribulose 1-phosphate | cytosol | 5.3.1.23 | ICY_RS06235 or ICY_RS21555 | -
5-Methylthio-5-Deoxy-D-Ribulose 1-Phosphate Dehydratase | 5-Methylthio-5-deoxy-D-ribulose 1-phosphate => 2,3-diketo-5-methylthio-1-phosphopentane + H2O | cytosol | 4.2.1.109 | WP_000811336.1 or ICY_RS06205 | -
Nitric Oxide Synthase (Intermediate Forming) | L-arginine + H+ + NADPH + O2 => H2O + NADP+ + N-(omega)-Hydroxyarginine | cytosol | 1.14.13.39 | ICY_RS25185 or WP_000047641.1 | -
N-(omega)-Hydroxyarginine,NADPH:oxygen oxidoreductase (nitric-oxide-forming) | NADPH + 2 N-(omega)-Hydroxyarginine + 2 O2 => 2 L-citrulline + 2 H2O + H+ + NADP+ + 2 Nitric oxide | cytosol | 1.14.13.165 | ICY_RS25185 or WP_000047641.1 | -
Succinylarginine dihydrolase | 2 H2O + 2 H+ + N2-Succinyl-L-arginine => CO2 + 2 Ammonium + N2-Succinyl-L-ornithine | cytosol | 2.6.1.69 | WP_000682342.1 or ICY_RS21435 | -
Spermidine acetyltransferase | Acetyl-CoA + Spermidine => N(1)-acetylspermidinium(2+) + CoA + H+ | cytosol | 2.3.1.57 | WP_001071082.1 or ICY_RS01220 | -
Spermidine acetyltransferase (N8) | Acetyl-CoA + Spermidine => CoA + H+ + N(8)-acetylspermidinium(2+) | cytosol | 2.3.1.57, 2.6.1.29 | ICY_RS01220 or WP_001071082.1 | -

Genes: ICY_RS11125, ICY_RS05845, ICY_RS11115, ICY_RS11110, 1053181.3.1135_19_1.peg, WP_000019761.1, ICY_RS07910, 1053181.3.1134_7.peg, ICY_RS03510, ICY_RS00755, WP_001244189.1, WP_000724920.1, ICY_RS25555, WP_001209831.1, ICY_RS09980, ICY_RS09975, ICY_RS06225, ICY_RS20030, WP_000682342.1, ICY_RS21435, WP_000084894.1, WP_001072280.1, ICY_RS06590, WP_000113958.1, ICY_RS21420, ICY_RS05835, ICY_RS07615, ICY_RS15825, WP_000761563.1, ICY_RS13990, ICY_RS11760, ICY_RS10100, 1053181.3.2089.peg, ICY_RS12375, WP_001290632.1, ICY_RS07405, WP_000414858.1, WP_002095230.1, 1053181.3.2088.peg, WP_000287848.1, WP_000649732.1, WP_000811336.1, ICY_RS06205, WP_000742455.1, ICY_RS12055, ICY_RS04550, WP_033657162.1, WP_000845148.1, ICY_RS06235, ICY_RS21555, ICY_RS06230, ICY_RS21560, WP_000542689.1, WP_000033264.1, ICY_RS25185, WP_000047641.1, 1053181.3.3841.peg, 1053181.3.4660.peg, ICY_RS17815, 1053181.3.2623_17.peg, WP_001179928.1, ICY_RS05710, ICY_RS10425, WP_000360713.1, ICY_RS22320, WP_000027280.1, ICY_RS04765, ICY_RS05215, 1053181.3.1130_5.peg, 1053181.3.2087_5.peg, 1053181.3.4505_5.peg, ICY_RS01500, WP_000703390.1, WP_001025530.1, ICY_RS05115, WP_000207429.1, WP_000504792.1, WP_000449697.1, ICY_RS16775, WP_001071082.1, ICY_RS01220

Subsystem: Arginine and proline metabolism